A KEGG organism pathway
Organism: Alcaligenes sp. NLF5-7 (Prokaryotes > Bacteria > Betaproteobacteria > Alcaligenes)
Derived from the reference map by orthology, which does not show that the pathway is active here.
Only part of this genome's gene assignments is listed here.

## Reaction sequence 1 (genes listed for only part of it)
1. Nitrate => Nitrite. Reaction R00798.
2. Nitrite => Nitric oxide. Nitric oxide + H2O + Ferricytochrome c <=> Nitrite + Ferrocytochrome c + H+ (R00783, EC 1.7.2.1). Catalysed by nitrite reductase (NO-forming): nirK (MID00_10820). Alternatively: Nitric oxide + H2O + Oxidized azurin <=> Nitrite + Reduced azurin + H+ (R00785, EC 1.7.2.1). Catalysed by nitrite reductase (NO-forming): nirK.
3. Nitric oxide => Nitrous oxide. Reaction R00294.
4. Nitrous oxide => Nitrogen. Nitrogen + 2 Ferricytochrome c + H2O <=> Nitrous oxide + 2 Ferrocytochrome c + 2 H+ (R02804, EC 1.7.2.4). Catalysed by nitrous-oxide reductase: nosZ (MID00_09745).

This pathway is Nitrogen cycle - Alcaligenes sp. NLF5-7.
KEGG pathway alcn01310
Class: Pathway map
